2_gapfilling_blastp (AuReMe/MeneVal): cardiolipin biosynthesis I
Organism: an organism or community that the file does not name
3 reactions and 7 genes.

- a CDP-diacylglycerol + sn-glycerol 3-phosphate -> CMP + 1-(3-sn-phosphatidyl)-sn-glycerol 3-phosphate + H+ in the cytosol. CDP-diacylglycerol--glycerol-3-phosphate 3-phosphatidyltransferase, encoded by (c2159) or (c1834) or (c2325).
- 1-(3-sn-phosphatidyl)-sn-glycerol 3-phosphate + H2O -> an L-1-phosphatidyl-sn-glycerol + phosphate in the cytosol. Phosphatidylglycerophosphatase A, encoded by (c1747) or (c0529) or (c2711).
- 2 an L-1-phosphatidyl-sn-glycerol -> a cardiolipin + glycerol in the cytosol. CARDIOLIPSYN-RXN, encoded by c1713.